Transport in Lacticaseibacillus rhamnosus (part 1 of 2)
Subsystem of Lactobacillus rhamnosus strain 526_LRHA (Tjmoutinho/Lactobacillus), a genome-scale metabolic model of Lacticaseibacillus rhamnosus. It holds 112 reactions and 114 genes.
The model file names no subsystems; reactions are grouped by the subsystem or pathway that their identifiers have in BiGG, VMH, KEGG or MetaCyc, so a group may be only a fragment of its pathway.

1. hydrogenase (ubiquinone-8: 2 protons) (rxn10118_c), EC 1.18.99.1
   2 H+ [cytosol] + H2 [cytosol] + Ubiquinone-8 [cytosol] → 2 H+ [extracellular] + Ubiquinol-8 [cytosol]
   Genes: 47715__SBML_DOThSBML_DOT__peg_._1353 or 47715__SBML_DOThSBML_DOT__peg_._738 or 47715__SBML_DOThSBML_DOT__peg_._739

2. L-methionine R-oxide transport via ABC system (rxn05614_c)
   H2O [cytosol] + ATP [cytosol] + L-methionine R-oxide [extracellular] → ADP [cytosol] + Phosphate [cytosol] + H+ [cytosol] + L-methionine R-oxide [cytosol]
   Genes: (47715__SBML_DOThSBML_DOT__peg_._1835 or 47715__SBML_DOThSBML_DOT__peg_._21 or 47715__SBML_DOThSBML_DOT__peg_._2524 or 47715__SBML_DOThSBML_DOT__peg_._779) and 47715__SBML_DOThSBML_DOT__peg_._2522

3. Lead (Pb+2) ABC transporter (rxn10344_c)
   H2O [cytosol] + ATP [cytosol] + Pb [cytosol] → ADP [cytosol] + Phosphate [cytosol] + H+ [cytosol] + Pb [extracellular]
   Genes: 47715__SBML_DOThSBML_DOT__peg_._1457 or 47715__SBML_DOThSBML_DOT__peg_._2130 or 47715__SBML_DOThSBML_DOT__peg_._2959

4. glycine transport in/out via proton symport (rxn05582_c), EC 2.A.3.1.-
   Glycine [extracellular] + H+ [extracellular] ⇌ Glycine [cytosol] + H+ [cytosol]
   Genes: 47715__SBML_DOThSBML_DOT__peg_._701

5. oligopeptide-transporting ATPase (rxn05542_c), EC 3.6.3.23, 3.A.1.5.-
   H2O [cytosol] + ATP [cytosol] + L-alanylglycine [extracellular] → ADP [cytosol] + Phosphate [cytosol] + H+ [cytosol] + L-alanylglycine [cytosol]
   Genes: (47715__SBML_DOThSBML_DOT__peg_._2275 or 47715__SBML_DOThSBML_DOT__peg_._2850 or 47715__SBML_DOThSBML_DOT__peg_._545) or (47715__SBML_DOThSBML_DOT__peg_._2277 or 47715__SBML_DOThSBML_DOT__peg_._2852 or 47715__SBML_DOThSBML_DOT__peg_._542) or (47715__SBML_DOThSBML_DOT__peg_._2274 or 47715__SBML_DOThSBML_DOT__peg_._2851 or 47715__SBML_DOThSBML_DOT__peg_._544) or (47715__SBML_DOThSBML_DOT__peg_._1252 or 47715__SBML_DOThSBML_DOT__peg_._1384 or 47715__SBML_DOThSBML_DOT__peg_._2278 or 47715__SBML_DOThSBML_DOT__peg_._2495 or 47715__SBML_DOThSBML_DOT__peg_._2670 or 47715__SBML_DOThSBML_DOT__peg_._2854)

6. Dipeptide transport via ABC system (ala-thr) (rxn05545_c), EC 3.A.1.5.-
   H2O [cytosol] + ATP [cytosol] + ala-L-Thr-L [extracellular] → ADP [cytosol] + Phosphate [cytosol] + H+ [cytosol] + ala-L-Thr-L [cytosol]
   Genes: (47715__SBML_DOThSBML_DOT__peg_._2275 or 47715__SBML_DOThSBML_DOT__peg_._2850 or 47715__SBML_DOThSBML_DOT__peg_._545) or (47715__SBML_DOThSBML_DOT__peg_._2277 or 47715__SBML_DOThSBML_DOT__peg_._2852 or 47715__SBML_DOThSBML_DOT__peg_._542) or (47715__SBML_DOThSBML_DOT__peg_._2274 or 47715__SBML_DOThSBML_DOT__peg_._2851 or 47715__SBML_DOThSBML_DOT__peg_._544) or (47715__SBML_DOThSBML_DOT__peg_._1252 or 47715__SBML_DOThSBML_DOT__peg_._1384 or 47715__SBML_DOThSBML_DOT__peg_._2278 or 47715__SBML_DOThSBML_DOT__peg_._2495 or 47715__SBML_DOThSBML_DOT__peg_._2670 or 47715__SBML_DOThSBML_DOT__peg_._2854)

7. Dipeptide transport via ABC system (ala-glu) (rxn05541_c), EC 3.A.1.5.-
   H2O [cytosol] + ATP [cytosol] + ala-L-glu-L [extracellular] → ADP [cytosol] + Phosphate [cytosol] + H+ [cytosol] + ala-L-glu-L [cytosol]
   Genes: (47715__SBML_DOThSBML_DOT__peg_._2275 or 47715__SBML_DOThSBML_DOT__peg_._2850 or 47715__SBML_DOThSBML_DOT__peg_._545) or (47715__SBML_DOThSBML_DOT__peg_._2277 or 47715__SBML_DOThSBML_DOT__peg_._2852 or 47715__SBML_DOThSBML_DOT__peg_._542) or (47715__SBML_DOThSBML_DOT__peg_._2274 or 47715__SBML_DOThSBML_DOT__peg_._2851 or 47715__SBML_DOThSBML_DOT__peg_._544) or (47715__SBML_DOThSBML_DOT__peg_._1252 or 47715__SBML_DOThSBML_DOT__peg_._1384 or 47715__SBML_DOThSBML_DOT__peg_._2278 or 47715__SBML_DOThSBML_DOT__peg_._2495 or 47715__SBML_DOThSBML_DOT__peg_._2670 or 47715__SBML_DOThSBML_DOT__peg_._2854)

8. salicin transport via PEP:Pyr PTS (rxn05647_c)
   Phosphoenolpyruvate [cytosol] + Salicin [extracellular] ⇌ Pyruvate [cytosol] + Salicin-6P [cytosol]
   Genes: (47715__SBML_DOThSBML_DOT__peg_._1228 or 47715__SBML_DOThSBML_DOT__peg_._3221) and (47715__SBML_DOThSBML_DOT__peg_._1364 or 47715__SBML_DOThSBML_DOT__peg_._1785 or 47715__SBML_DOThSBML_DOT__peg_._632) and (47715__SBML_DOThSBML_DOT__peg_._1364 or 47715__SBML_DOThSBML_DOT__peg_._1785 or 47715__SBML_DOThSBML_DOT__peg_._632) and (47715__SBML_DOThSBML_DOT__peg_._1364 or 47715__SBML_DOThSBML_DOT__peg_._1785 or 47715__SBML_DOThSBML_DOT__peg_._632)

9. D-glucosamine transport via PEP:Pyr PTS (rxn05569_c)
   Phosphoenolpyruvate [cytosol] + GLUM [extracellular] ⇌ Pyruvate [cytosol] + D-Glucosamine phosphate [cytosol]
   Genes: 47715__SBML_DOThSBML_DOT__peg_._1228 or 47715__SBML_DOThSBML_DOT__peg_._3221

10. D-fructose transport via PEP:Pyr PTS (rxn05560_c)
   Phosphoenolpyruvate [cytosol] + D-Fructose [extracellular] ⇌ Pyruvate [cytosol] + D-fructose-1-phosphate [cytosol]
   Genes: (47715__SBML_DOThSBML_DOT__peg_._1228 or 47715__SBML_DOThSBML_DOT__peg_._3221) and (47715__SBML_DOThSBML_DOT__peg_._1801 or 47715__SBML_DOThSBML_DOT__peg_._2365) and (47715__SBML_DOThSBML_DOT__peg_._1801 or 47715__SBML_DOThSBML_DOT__peg_._2365) and 47715__SBML_DOThSBML_DOT__peg_._2365

11. mannitol transport via PEP:Pyr PTS (rxn05617_c)
   Phosphoenolpyruvate [cytosol] + D-Mannitol [extracellular] ⇌ Pyruvate [cytosol] + D-mannitol-1-phosphate [cytosol]
   Genes: (47715__SBML_DOThSBML_DOT__peg_._1228 or 47715__SBML_DOThSBML_DOT__peg_._3221) and 47715__SBML_DOThSBML_DOT__peg_._386 and 47715__SBML_DOThSBML_DOT__peg_._386 and 47715__SBML_DOThSBML_DOT__peg_._388

12. maltose transport via PEP:Pyr PTS (rxn05607_c)
   Phosphoenolpyruvate [cytosol] + Maltose [extracellular] ⇌ Pyruvate [cytosol] + maltose-6-phosphate [cytosol]
   Genes: (47715__SBML_DOThSBML_DOT__peg_._1228 or 47715__SBML_DOThSBML_DOT__peg_._3221) and (47715__SBML_DOThSBML_DOT__peg_._1796 or 47715__SBML_DOThSBML_DOT__peg_._606) and (47715__SBML_DOThSBML_DOT__peg_._1796 or 47715__SBML_DOThSBML_DOT__peg_._606)

13. sucrose transport via PEP:Pyr PTS (rxn05655_c)
   Phosphoenolpyruvate [cytosol] + Sucrose [extracellular] ⇌ Pyruvate [cytosol] + 6-Phosphosucrose [cytosol]
   Genes: (47715__SBML_DOThSBML_DOT__peg_._1228 or 47715__SBML_DOThSBML_DOT__peg_._3221) and 47715__SBML_DOThSBML_DOT__peg_._171 and 47715__SBML_DOThSBML_DOT__peg_._171

14. Galactitol transport via PEP:Pyr PTS (rxn05567_c)
   Phosphoenolpyruvate [cytosol] + Dulcose [extracellular] ⇌ Pyruvate [cytosol] + Galactitol 1-phosphate [cytosol]
   Genes: (47715__SBML_DOThSBML_DOT__peg_._1228 or 47715__SBML_DOThSBML_DOT__peg_._3221) and (47715__SBML_DOThSBML_DOT__peg_._1313 or 47715__SBML_DOThSBML_DOT__peg_._487)

15. N-Acetyl-D-glucosamine transport via PEP:Pyr PTS (rxn05485_c)
   Phosphoenolpyruvate [cytosol] + N-Acetyl-D-glucosamine [extracellular] ⇌ Pyruvate [cytosol] + N-Acetyl-D-glucosamine 6-phosphate [cytosol]
   Genes: 47715__SBML_DOThSBML_DOT__peg_._1228 or 47715__SBML_DOThSBML_DOT__peg_._3221

16. arbutin transport via PEP:Pyr PTS (rxn05501_c)
   Phosphoenolpyruvate [cytosol] + Ursin [extracellular] ⇌ Pyruvate [cytosol] + Arbutin-6P [cytosol]
   Genes: (47715__SBML_DOThSBML_DOT__peg_._1228 or 47715__SBML_DOThSBML_DOT__peg_._3221) and (47715__SBML_DOThSBML_DOT__peg_._1364 or 47715__SBML_DOThSBML_DOT__peg_._1785 or 47715__SBML_DOThSBML_DOT__peg_._632) and (47715__SBML_DOThSBML_DOT__peg_._1364 or 47715__SBML_DOThSBML_DOT__peg_._1785 or 47715__SBML_DOThSBML_DOT__peg_._632) and (47715__SBML_DOThSBML_DOT__peg_._1364 or 47715__SBML_DOThSBML_DOT__peg_._1785 or 47715__SBML_DOThSBML_DOT__peg_._632)

17. Lactose transport via PEP:Pyr PTS (rxn10865_c)
   Phosphoenolpyruvate [cytosol] + LACT [extracellular] ⇌ Pyruvate [cytosol] + Lactose-6-phosphate [cytosol]
   Genes: (47715__SBML_DOThSBML_DOT__peg_._1216 or 47715__SBML_DOThSBML_DOT__peg_._1373 or 47715__SBML_DOThSBML_DOT__peg_._1969) or (47715__SBML_DOThSBML_DOT__peg_._1218 or 47715__SBML_DOThSBML_DOT__peg_._1375 or 47715__SBML_DOThSBML_DOT__peg_._1971) or (47715__SBML_DOThSBML_DOT__peg_._1216 or 47715__SBML_DOThSBML_DOT__peg_._1373 or 47715__SBML_DOThSBML_DOT__peg_._1969)

18. D-sorbitol transport via PEP:Pyr PTS (rxn10184_c)
   Phosphoenolpyruvate [cytosol] + Sorbitol [extracellular] ⇌ Pyruvate [cytosol] + Sorbitol 6-phosphate [cytosol]
   Genes: (47715__SBML_DOThSBML_DOT__peg_._1228 or 47715__SBML_DOThSBML_DOT__peg_._3221) and 47715__SBML_DOThSBML_DOT__peg_._2743 and 47715__SBML_DOThSBML_DOT__peg_._2745

19. D-mannose transport via PEP:Pyr PTS (rxn05610_c)
   Phosphoenolpyruvate [cytosol] + D-Mannose [extracellular] ⇌ Pyruvate [cytosol] + D-mannose-6-phosphate [cytosol]
   Genes: 47715__SBML_DOThSBML_DOT__peg_._443 or ((47715__SBML_DOThSBML_DOT__peg_._1228 or 47715__SBML_DOThSBML_DOT__peg_._3221) and (47715__SBML_DOThSBML_DOT__peg_._1829 or 47715__SBML_DOThSBML_DOT__peg_._441) and 47715__SBML_DOThSBML_DOT__peg_._441 and 47715__SBML_DOThSBML_DOT__peg_._442)

20. D-glucose transport via PEP:Pyr PTS (rxn05226_c)
   D-Glucose [extracellular] + Phosphoenolpyruvate [cytosol] ⇌ Pyruvate [cytosol] + D-glucose-6-phosphate [cytosol]
   Genes: (47715__SBML_DOThSBML_DOT__peg_._1228 or 47715__SBML_DOThSBML_DOT__peg_._3221) or ((47715__SBML_DOThSBML_DOT__peg_._1796 or 47715__SBML_DOThSBML_DOT__peg_._606) and (47715__SBML_DOThSBML_DOT__peg_._1796 or 47715__SBML_DOThSBML_DOT__peg_._606))

21. trehalose transport via PEP:Pyr PTS (rxn02005_c)
   Phosphoenolpyruvate [cytosol] + TRHL [extracellular] ⇌ Pyruvate [cytosol] + Trehalose 6-phosphate [cytosol]
   Genes: (47715__SBML_DOThSBML_DOT__peg_._1228 or 47715__SBML_DOThSBML_DOT__peg_._3221) and 47715__SBML_DOThSBML_DOT__peg_._1930 and 47715__SBML_DOThSBML_DOT__peg_._1930

22. cellobiose transport via PEP:Pyr PTS (rxn05518_c)
   Phosphoenolpyruvate [cytosol] + CELB [extracellular] ⇌ Pyruvate [cytosol] + cellobiose 6-phoshate [cytosol]
   Genes: ((47715__SBML_DOThSBML_DOT__peg_._1430 or 47715__SBML_DOThSBML_DOT__peg_._2649 or 47715__SBML_DOThSBML_DOT__peg_._888) and (47715__SBML_DOThSBML_DOT__peg_._1432 or 47715__SBML_DOThSBML_DOT__peg_._2646 or 47715__SBML_DOThSBML_DOT__peg_._892)) or (47715__SBML_DOThSBML_DOT__peg_._1433 or 47715__SBML_DOThSBML_DOT__peg_._2045 or 47715__SBML_DOThSBML_DOT__peg_._2647)

23. Cadmium-translocating P-type ATPase (rxn05516_c), EC 3.6.3.3, 3.6.3.46, 3.A.3.-.-
   H2O [cytosol] + ATP [cytosol] + Cd2+ [cytosol] → ADP [cytosol] + Phosphate [cytosol] + H+ [cytosol] + Cd2+ [extracellular]
   Genes: 47715__SBML_DOThSBML_DOT__peg_._1457 or 47715__SBML_DOThSBML_DOT__peg_._2130 or 47715__SBML_DOThSBML_DOT__peg_._2959

24. ATP phosphohydrolase (glycerol-3-phosphate-importing) (rxn05158_c), EC 3.6.3.20, 7.6.2.j
   H2O [cytosol] + ATP [cytosol] + Glycerol-3-phosphate [extracellular] → ADP [cytosol] + Phosphate [cytosol] + H+ [cytosol] + Glycerol-3-phosphate [cytosol]
   Genes: 47715__SBML_DOThSBML_DOT__peg_._2702 or 47715__SBML_DOThSBML_DOT__peg_._2704 or 47715__SBML_DOThSBML_DOT__peg_._2703

25. H2Ot5 (rxn05319_c)
   H2O [cytosol] → H2O [extracellular]

26. oligopeptide-transporting ATPase (rxn05539_c), EC 3.6.3.23, 3.A.1.5.-
   H2O [cytosol] + ATP [cytosol] + Cys-Gly [extracellular] → ADP [cytosol] + Phosphate [cytosol] + H+ [cytosol] + Cys-Gly [cytosol]
   Genes: (47715__SBML_DOThSBML_DOT__peg_._2275 or 47715__SBML_DOThSBML_DOT__peg_._2850 or 47715__SBML_DOThSBML_DOT__peg_._545) or (47715__SBML_DOThSBML_DOT__peg_._2277 or 47715__SBML_DOThSBML_DOT__peg_._2852 or 47715__SBML_DOThSBML_DOT__peg_._542) or (47715__SBML_DOThSBML_DOT__peg_._2274 or 47715__SBML_DOThSBML_DOT__peg_._2851 or 47715__SBML_DOThSBML_DOT__peg_._544) or (47715__SBML_DOThSBML_DOT__peg_._1252 or 47715__SBML_DOThSBML_DOT__peg_._1384 or 47715__SBML_DOThSBML_DOT__peg_._2278 or 47715__SBML_DOThSBML_DOT__peg_._2495 or 47715__SBML_DOThSBML_DOT__peg_._2670 or 47715__SBML_DOThSBML_DOT__peg_._2854)

27. D-gluconate transport via proton symport, reversible (rxn05571_c)
   H+ [extracellular] + GLCN [extracellular] ⇌ H+ [cytosol] + GLCN [cytosol]
   Genes: 47715__SBML_DOThSBML_DOT__peg_._1661

28. Ammonia transport via diffusion (rxn05466_c)
   NH3 [extracellular] ⇌ NH3 [cytosol]
   Genes: 47715__SBML_DOThSBML_DOT__peg_._1955

29. hexanesulfonate transport via ABC system (rxn05585_c)
   H2O [cytosol] + ATP [cytosol] + hexanesulfonate [extracellular] → ADP [cytosol] + Phosphate [cytosol] + H+ [cytosol] + hexanesulfonate [cytosol]
   Genes: 47715__SBML_DOThSBML_DOT__peg_._1169

30. iron (II) transport via ABC system (rxn05555_c)
   H2O [cytosol] + ATP [cytosol] + Fe2+ [extracellular] → ADP [cytosol] + Phosphate [cytosol] + H+ [cytosol] + Fe2+ [cytosol]
   Genes: 47715__SBML_DOThSBML_DOT__peg_._964 or 47715__SBML_DOThSBML_DOT__peg_._965

31. oligopeptide-transporting ATPase (rxn05535_c), EC 3.6.3.23, 3.A.1.5.-
   H2O [cytosol] + ATP [cytosol] + Gly-Met [extracellular] → ADP [cytosol] + Phosphate [cytosol] + H+ [cytosol] + Gly-Met [cytosol]
   Genes: (47715__SBML_DOThSBML_DOT__peg_._2275 or 47715__SBML_DOThSBML_DOT__peg_._2850 or 47715__SBML_DOThSBML_DOT__peg_._545) or (47715__SBML_DOThSBML_DOT__peg_._2277 or 47715__SBML_DOThSBML_DOT__peg_._2852 or 47715__SBML_DOThSBML_DOT__peg_._542) or (47715__SBML_DOThSBML_DOT__peg_._2274 or 47715__SBML_DOThSBML_DOT__peg_._2851 or 47715__SBML_DOThSBML_DOT__peg_._544) or (47715__SBML_DOThSBML_DOT__peg_._1252 or 47715__SBML_DOThSBML_DOT__peg_._1384 or 47715__SBML_DOThSBML_DOT__peg_._2278 or 47715__SBML_DOThSBML_DOT__peg_._2495 or 47715__SBML_DOThSBML_DOT__peg_._2670 or 47715__SBML_DOThSBML_DOT__peg_._2854)

32. phosphate-transporting ATPase (rxn05145_c), EC 3.6.3.27, 3.A.1.7.-, 7.3.2.1
   H2O [cytosol] + ATP [cytosol] + Phosphate [extracellular] ⇌ ADP [cytosol] + 2 Phosphate [cytosol] + H+ [cytosol]
   Genes: (47715__SBML_DOThSBML_DOT__peg_._2426 or 47715__SBML_DOThSBML_DOT__peg_._3029) and (47715__SBML_DOThSBML_DOT__peg_._3025 or 47715__SBML_DOThSBML_DOT__peg_._3026) and 47715__SBML_DOThSBML_DOT__peg_._3027 and 47715__SBML_DOThSBML_DOT__peg_._3028

33. nonpolar-amino-acid-transporting ATPase (rxn05219_c), EC 3.6.3.22
   H2O [cytosol] + ATP [cytosol] + L-Methionine [extracellular] → ADP [cytosol] + Phosphate [cytosol] + L-Methionine [cytosol] + H+ [cytosol]
   Genes: (47715__SBML_DOThSBML_DOT__peg_._1835 or 47715__SBML_DOThSBML_DOT__peg_._21 or 47715__SBML_DOThSBML_DOT__peg_._2524 or 47715__SBML_DOThSBML_DOT__peg_._779) and 47715__SBML_DOThSBML_DOT__peg_._2522

34. cytochrome oxidase bo3 (ubiquinol-8: 2.5 protons) (rxn10113_c)
   0.5 O2 [cytosol] + 2.5 H+ [cytosol] + Ubiquinol-8 [cytosol] → H2O [cytosol] + 2.5 H+ [extracellular] + Ubiquinone-8 [cytosol]
   Genes: (47715__SBML_DOThSBML_DOT__peg_._1353 or 47715__SBML_DOThSBML_DOT__peg_._738 or 47715__SBML_DOThSBML_DOT__peg_._739) and (47715__SBML_DOThSBML_DOT__peg_._1354 or 47715__SBML_DOThSBML_DOT__peg_._738 or 47715__SBML_DOThSBML_DOT__peg_._739)

35. Choline ABC transport (rxn05184_c)
   H2O [cytosol] + ATP [cytosol] + Choline sulfate [extracellular] → ADP [cytosol] + Phosphate [cytosol] + H+ [cytosol] + Choline sulfate [cytosol]
   Genes: 47715__SBML_DOThSBML_DOT__peg_._240

36. zinc transport via ABC system (rxn05150_c), EC 3.A.1.15.-, 7.2.2.s
   H2O [cytosol] + ATP [cytosol] + Zn2+ [extracellular] → ADP [cytosol] + Phosphate [cytosol] + Zn2+ [cytosol] + H+ [cytosol]
   Genes: 47715__SBML_DOThSBML_DOT__peg_._1659

37. choline transport via ABC system (rxn05159_c)
   H2O [cytosol] + ATP [cytosol] + Choline [extracellular] → ADP [cytosol] + Phosphate [cytosol] + H+ [cytosol] + Choline [cytosol]
   Genes: 47715__SBML_DOThSBML_DOT__peg_._240

38. oligopeptide-transporting ATPase (rxn05533_c), EC 3.6.3.23, 3.A.1.5.-
   H2O [cytosol] + ATP [cytosol] + ala-L-asp-L [extracellular] → ADP [cytosol] + Phosphate [cytosol] + H+ [cytosol] + ala-L-asp-L [cytosol]
   Genes: (47715__SBML_DOThSBML_DOT__peg_._2275 or 47715__SBML_DOThSBML_DOT__peg_._2850 or 47715__SBML_DOThSBML_DOT__peg_._545) or (47715__SBML_DOThSBML_DOT__peg_._2277 or 47715__SBML_DOThSBML_DOT__peg_._2852 or 47715__SBML_DOThSBML_DOT__peg_._542) or (47715__SBML_DOThSBML_DOT__peg_._2274 or 47715__SBML_DOThSBML_DOT__peg_._2851 or 47715__SBML_DOThSBML_DOT__peg_._544) or (47715__SBML_DOThSBML_DOT__peg_._1252 or 47715__SBML_DOThSBML_DOT__peg_._1384 or 47715__SBML_DOThSBML_DOT__peg_._2278 or 47715__SBML_DOThSBML_DOT__peg_._2495 or 47715__SBML_DOThSBML_DOT__peg_._2670 or 47715__SBML_DOThSBML_DOT__peg_._2854)

39. melibiose transport in via symport (rxn05612_c)
   H+ [extracellular] + Melibiose [extracellular] ⇌ H+ [cytosol] + Melibiose [cytosol]
   Genes: 47715__SBML_DOThSBML_DOT__peg_._970

40. ethanesulfonate transport via ABC system (rxn05552_c)
   H2O [cytosol] + ATP [cytosol] + ethanesulfonate [extracellular] → ADP [cytosol] + Phosphate [cytosol] + H+ [cytosol] + ethanesulfonate [cytosol]
   Genes: 47715__SBML_DOThSBML_DOT__peg_._1169

41. ATP phosphohydrolase (taurine-importing) (rxn05172_c), EC 3.6.3.36, 3.A.1.17.-
   H2O [cytosol] + ATP [cytosol] + Taurine [extracellular] → ADP [cytosol] + Phosphate [cytosol] + H+ [cytosol] + Taurine [cytosol]
   Genes: 47715__SBML_DOThSBML_DOT__peg_._1169

42. Gly-Phe ABC transporters (rxn12850_c), EC 3.A.1.5.-
   H2O [cytosol] + ATP [cytosol] + Gly-Phe [extracellular] → ADP [cytosol] + Phosphate [cytosol] + H+ [cytosol] + Gly-Phe [cytosol]
   Genes: (47715__SBML_DOThSBML_DOT__peg_._2275 or 47715__SBML_DOThSBML_DOT__peg_._2850 or 47715__SBML_DOThSBML_DOT__peg_._545) or (47715__SBML_DOThSBML_DOT__peg_._2277 or 47715__SBML_DOThSBML_DOT__peg_._2852 or 47715__SBML_DOThSBML_DOT__peg_._542) or (47715__SBML_DOThSBML_DOT__peg_._2274 or 47715__SBML_DOThSBML_DOT__peg_._2851 or 47715__SBML_DOThSBML_DOT__peg_._544) or (47715__SBML_DOThSBML_DOT__peg_._1252 or 47715__SBML_DOThSBML_DOT__peg_._1384 or 47715__SBML_DOThSBML_DOT__peg_._2278 or 47715__SBML_DOThSBML_DOT__peg_._2495 or 47715__SBML_DOThSBML_DOT__peg_._2670 or 47715__SBML_DOThSBML_DOT__peg_._2854)

43. D-serine transport via proton symport (rxn05649_c), EC 2.A.3.1.-
   H+ [extracellular] + D-Serine [extracellular] ⇌ H+ [cytosol] + D-Serine [cytosol]
   Genes: 47715__SBML_DOThSBML_DOT__peg_._701

44. SERt2 (rxn05307_c), EC 2.A.42.-.-
   L-Serine [extracellular] + H+ [extracellular] ⇌ L-Serine [cytosol] + H+ [cytosol]
   Genes: 47715__SBML_DOThSBML_DOT__peg_._701

45. D-xylose transport in via proton symport (rxn05671_c)
   H+ [extracellular] + Xylose [extracellular] ⇌ H+ [cytosol] + Xylose [cytosol]
   Genes: 47715__SBML_DOThSBML_DOT__peg_._1896

46. D-methionine transport via ABC system (rxn05183_c), EC 7.4.2.j
   H2O [cytosol] + ATP [cytosol] + D-Methionine [extracellular] → ADP [cytosol] + Phosphate [cytosol] + H+ [cytosol] + D-Methionine [cytosol]
   Genes: (47715__SBML_DOThSBML_DOT__peg_._1835 or 47715__SBML_DOThSBML_DOT__peg_._21 or 47715__SBML_DOThSBML_DOT__peg_._2524 or 47715__SBML_DOThSBML_DOT__peg_._779) and 47715__SBML_DOThSBML_DOT__peg_._2522

47. Butyro-betaine ABC transport (rxn05193_c)
   H2O [cytosol] + ATP [cytosol] + Butyro-betaine [extracellular] → ADP [cytosol] + Phosphate [cytosol] + H+ [cytosol] + Butyro-betaine [cytosol]
   Genes: (47715__SBML_DOThSBML_DOT__peg_._118 or 47715__SBML_DOThSBML_DOT__peg_._2601 or 47715__SBML_DOThSBML_DOT__peg_._2955) and (47715__SBML_DOThSBML_DOT__peg_._119 or 47715__SBML_DOThSBML_DOT__peg_._2602 or 47715__SBML_DOThSBML_DOT__peg_._2956) and (47715__SBML_DOThSBML_DOT__peg_._120 or 47715__SBML_DOThSBML_DOT__peg_._2602 or 47715__SBML_DOThSBML_DOT__peg_._2956)

48. Gly-Cys ABC transporters (rxn12848_c), EC 3.A.1.5.-
   H2O [cytosol] + ATP [cytosol] + Gly-Cys [extracellular] → ADP [cytosol] + Phosphate [cytosol] + H+ [cytosol] + Gly-Cys [cytosol]
   Genes: (47715__SBML_DOThSBML_DOT__peg_._2275 or 47715__SBML_DOThSBML_DOT__peg_._2850 or 47715__SBML_DOThSBML_DOT__peg_._545) or (47715__SBML_DOThSBML_DOT__peg_._2277 or 47715__SBML_DOThSBML_DOT__peg_._2852 or 47715__SBML_DOThSBML_DOT__peg_._542) or (47715__SBML_DOThSBML_DOT__peg_._2274 or 47715__SBML_DOThSBML_DOT__peg_._2851 or 47715__SBML_DOThSBML_DOT__peg_._544) or (47715__SBML_DOThSBML_DOT__peg_._1252 or 47715__SBML_DOThSBML_DOT__peg_._1384 or 47715__SBML_DOThSBML_DOT__peg_._2278 or 47715__SBML_DOThSBML_DOT__peg_._2495 or 47715__SBML_DOThSBML_DOT__peg_._2670 or 47715__SBML_DOThSBML_DOT__peg_._2854)

49. Xanthine ion-coupled transport (rxn05202_c), EC 2.A.40.-.-
   H+ [extracellular] + XAN [extracellular] ⇌ H+ [cytosol] + XAN [cytosol]
   Genes: 47715__SBML_DOThSBML_DOT__peg_._1069

50. oligopeptide-transporting ATPase (rxn05547_c), EC 3.6.3.23, 3.A.1.5.-
   H2O [cytosol] + ATP [cytosol] + Gly-Gln [extracellular] → ADP [cytosol] + Phosphate [cytosol] + H+ [cytosol] + Gly-Gln [cytosol]
   Genes: (47715__SBML_DOThSBML_DOT__peg_._2275 or 47715__SBML_DOThSBML_DOT__peg_._2850 or 47715__SBML_DOThSBML_DOT__peg_._545) or (47715__SBML_DOThSBML_DOT__peg_._2277 or 47715__SBML_DOThSBML_DOT__peg_._2852 or 47715__SBML_DOThSBML_DOT__peg_._542) or (47715__SBML_DOThSBML_DOT__peg_._2274 or 47715__SBML_DOThSBML_DOT__peg_._2851 or 47715__SBML_DOThSBML_DOT__peg_._544) or (47715__SBML_DOThSBML_DOT__peg_._1252 or 47715__SBML_DOThSBML_DOT__peg_._1384 or 47715__SBML_DOThSBML_DOT__peg_._2278 or 47715__SBML_DOThSBML_DOT__peg_._2495 or 47715__SBML_DOThSBML_DOT__peg_._2670 or 47715__SBML_DOThSBML_DOT__peg_._2854)